Alanine and aspartate metabolism in Staphylococcus aureus subsp aureus 21252
Subsystem of AGORA2 Staphylococcus aureus subsp aureus 21252, a genome-scale metabolic model of Staphylococcus aureus subsp aureus 21252, version 2.01. It holds 8 reactions and 8 genes.

1. L-alanine dehydrogenase (ALAD_L), EC 1.4.1.1
   L-alanine + H2O + NAD+ => H+ + NADH + Ammonium + Pyruvate  (cytosol)
   Genes: 904743.3.143.peg or 904743.3.1823.peg

2. Alanine Racemase (ALAR), EC 5.1.1.1
   L-alanine <=> D-alanine  (cytosol)
   Genes: 904743.3.2073.peg
   Rhea 20252; KEGG R00401; MetaNetX MNXR95693

3. D-alanine--D-alanine ligase (EC 6.3.2.4) (ALAALA)
   2 D-alanine + ATP => ADP + D-Alanyl-D-alanine + H+ + phosphate  (cytosol)
   MetaNetX MNXR614

4. Argininosuccinate Lyase (ARGSL), EC 4.3.2.1
   N(omega)-(L-Arginino)succinate <=> L-arginine + Fumarate  (cytosol)
   Genes: 904743.3.1437_26.peg or 904743.3.2522_25.peg
   Rhea 24023; KEGG R01086; MetaNetX MNXR95948

5. Argininosuccinate Synthase (ARGSS), EC 6.3.4.5
   L-aspartate + ATP + L-citrulline => AMP + N(omega)-(L-Arginino)succinate + H+ + Diphosphate  (cytosol)
   Genes: 904743.3.1436_23.peg
   Rhea 10935; KEGG R01954; MetaNetX MNXR95949

6. Asparagine Synthase (Glutamine-Hydrolysing) (ASNS1), EC 6.3.5.4
   L-aspartate + ATP + L-glutamine + H2O => AMP + L-asparagine + L-glutamate + H+ + Diphosphate  (cytosol)
   Rhea 12231; KEGG R00578; MetaNetX MNXR96059

7. L-Asparagine Amidohydrolase / Cyanoamino Acid Metabolism / Nitrogen Metabolism Ec:3.5.1.1 Ec:3.5.1.38 (r0127)
   L-asparagine + H2O => L-aspartate + Ammonium  (cytosol)
   Genes: 904743.3.260_15.peg
   MetaNetX MNXR81754

8. Aspartate Transaminase (ASPTA), EC 2.6.1.1
   2-Oxoglutarate + L-aspartate <=> L-glutamate + Oxaloacetate  (cytosol)
   Genes: 904743.3.2551.peg
   Rhea 21827; KEGG R00355; MetaNetX MNXR96079

Genes: 904743.3.143.peg, 904743.3.1823.peg, 904743.3.2073.peg, 904743.3.1437_26.peg, 904743.3.2522_25.peg, 904743.3.1436_23.peg, 904743.3.2551.peg, 904743.3.260_15.peg